A KEGG organism pathway
Organism: Klebsiella pneumoniae subsp. pneumoniae KPNIH27 (Prokaryotes > Bacteria > Enterobacteria > Klebsiella)
Genes are placed on KEGG's reference pathway by orthology. The organism may not use every step.
Only part of this genome's gene assignments is listed here. (part 2 of 2)

Further reactions:
Pyruvate <=> Acetyl-CoA. Pyruvate + CoA + NAD+ <=> Acetyl-CoA + CO2 + NADH + H+ (R00209, EC 1.2.1.104). Catalysed by pyruvate dehydrogenase E1 component: aceE (KPNIH27_04055); dihydrolipoyl dehydrogenase: KPNIH27_04065, KPNIH27_04800; pyruvate dehydrogenase E2 component (dihydrolipoyllysine-residue acetyltransferase): aceF (KPNIH27_04060), KPNIH27_04805.
Pyruvate <=> Acetyl-CoA. Acetyl-CoA + Formate <=> CoA + Pyruvate (R00212, EC 2.3.1.54). Catalysed by formate C-acetyltransferase: KPNIH27_08550, KPNIH27_15960.
Pyruvate + Succinate semialdehyde <=> 2,4-Dihydroxyhept-2-enedioate. Succinate semialdehyde + Pyruvate <=> 2,4-Dihydroxyhept-2-enedioate (R01647, EC 4.1.2.52). Catalysed by 4-hydroxy-2-oxoheptanedioate aldolase: KPNIH27_03115.
Succinate semialdehyde <=> Succinate. Succinate semialdehyde + NAD+ + H2O <=> Succinate + NADH + H+ (R00713, EC 1.2.1.16). Catalysed by succinate-semialdehyde dehydrogenase / glutarate-semialdehyde dehydrogenase: KPNIH27_03060, gabD, KPNIH27_26635, KPNIH27_29420.
Succinate semialdehyde <=> Succinate. Succinate semialdehyde + NADP+ + H2O <=> Succinate + NADPH + H+ (R00714, EC 1.2.1.16, 1.2.1.79). Catalysed by succinate-semialdehyde dehydrogenase / glutarate-semialdehyde dehydrogenase: KPNIH27_03060, gabD, KPNIH27_26635, KPNIH27_29420.
3-Methyl-cis,cis-hexadienedioate <=> 3-Methylmuconolactone (R09229, EC 5.5.1.1). Catalysed by muconate cycloisomerase: KPNIH27_13600.
L-Glutamate <=> L-Glutamine. 2 L-Glutamate + NADP+ <=> L-Glutamine + 2-Oxoglutarate + NADPH + H+ (R00114, EC 1.4.1.13). Catalysed by glutamate synthase (NADPH) large chain: gltB.
L-Glutamate <=> 2-Oxoglutarate. L-Glutamate + NAD+ + H2O <=> 2-Oxoglutarate + Ammonia + NADH + H+ (R00243, EC 1.4.1.3). Catalysed by glutamate dehydrogenase (NAD(P)+): KPNIH27_11665.
2-Oxoglutarate <=> Succinyl-CoA. 2-Oxoglutarate + CoA + NAD+ <=> Succinyl-CoA + CO2 + NADH + H+ (R08549, EC 1.2.1.105). Catalysed by 2-oxoglutarate dehydrogenase E1 component: KPNIH27_07335; dihydrolipoyl dehydrogenase: KPNIH27_04065, KPNIH27_04800; 2-oxoglutarate dehydrogenase E2 component (dihydrolipoamide succinyltransferase): KPNIH27_07340.
4-Aminobutanoate <=> Succinate semialdehyde. 4-Aminobutanoate + 2-Oxoglutarate <=> Succinate semialdehyde + L-Glutamate (R01648, EC 2.6.1.19). Catalysed by 4-aminobutyrate aminotransferase: KPNIH27_23740; 4-aminobutyrate aminotransferase / (S)-3-amino-2-methylpropionate transaminase / 5-aminovalerate transaminase: KPNIH27_04760.
L-Glutamate <=> L-Glutamyl-tRNA(Glu). tRNA(Glu) + L-Glutamate + ATP <=> L-Glutamyl-tRNA(Glu) + Diphosphate + AMP (R05578, EC 6.1.1.17). Catalysed by glutamyl-tRNA synthetase: gltX (KPNIH27_18260).
L-Glutamyl-tRNA(Glu) <=> (S)-4-Amino-5-oxopentanoate. L-Glutamyl-tRNA(Glu) + NADPH + H+ <=> (S)-4-Amino-5-oxopentanoate + tRNA(Glu) + NADP+ (R04109, EC 1.2.1.70). Catalysed by glutamyl-tRNA reductase: hemA (KPNIH27_15440).
5-Aminolevulinate <=> Porphobilinogen. 2 5-Aminolevulinate <=> Porphobilinogen + 2 H2O (R00036, EC 4.2.1.24). Catalysed by porphobilinogen synthase: KPNIH27_05145.
Porphobilinogen <=> Hydroxymethylbilane. 4 Porphobilinogen + H2O <=> Hydroxymethylbilane + 4 Ammonia (R00084, EC 2.5.1.61). Catalysed by hydroxymethylbilane synthase: hemC (KPNIH27_00825).
Hydroxymethylbilane <=> Uroporphyrinogen III. Hydroxymethylbilane <=> Uroporphyrinogen III + H2O (R03165, EC 4.2.1.75). Catalysed by uroporphyrinogen-III synthase: hemD (KPNIH27_00820).
Isocitrate <=> Glyoxylate. Isocitrate <=> Succinate + Glyoxylate (R00479, EC 4.1.3.1). Catalysed by isocitrate/methylisocitrate lyase: KPNIH27_01295.
3-Phospho-D-glycerate <=> 3-Phosphonooxypyruvate. 3-Phospho-D-glycerate + NAD+ <=> 3-Phosphonooxypyruvate + NADH + H+ (R01513, EC 1.1.1.95). Catalysed by D-3-phosphoglycerate dehydrogenase / 2-oxoglutarate reductase: KPNIH27_06835, KPNIH27_12415, KPNIH27_21395.
Glycerone phosphate <=> Methylglyoxal. Glycerone phosphate <=> Methylglyoxal + Orthophosphate (R01016, EC 4.2.3.3). Catalysed by methylglyoxal synthase: mgsA (KPNIH27_08835).
D-Ribose 5-phosphate <=> 5-Phospho-alpha-D-ribose 1-diphosphate. ATP + D-Ribose 5-phosphate <=> AMP + 5-Phospho-alpha-D-ribose 1-diphosphate (R01049, EC 2.7.6.1). Catalysed by ribose-phosphate pyrophosphokinase: KPNIH27_15455.
Glutaconyl-1-CoA <=> Crotonoyl-CoA. Glutaconyl-1-CoA <=> Crotonoyl-CoA + CO2 (R03028, EC 1.3.8.6, 7.2.4.5). Catalysed by carboxybiotin decarboxylase: KPNIH27_22425.
L-Serine <=> O-Acetyl-L-serine. L-Serine + Acetyl-CoA <=> O-Acetyl-L-serine + CoA (R00586, EC 2.3.1.30). Catalysed by serine O-acetyltransferase: cysE (KPNIH27_24395).
Hydrogen sulfide + O-Acetyl-L-serine <=> Acetate + L-Cysteine. O-Acetyl-L-serine + Hydrogen sulfide <=> L-Cysteine + Acetate (R00897, EC 2.5.1.47). Catalysed by cysteine synthase: KPNIH27_05625.
L-Serine <=> 5,10-Methylenetetrahydromethanopterin. L-Serine + 5,6,7,8-Tetrahydromethanopterin <=> 5,10-Methylenetetrahydromethanopterin + Glycine + H2O (R09099, EC 2.1.2.1). Catalysed by glycine hydroxymethyltransferase: KPNIH27_18885.
2-Phospho-D-glycerate <=> 3-Phospho-D-glycerate (R01518, EC 5.4.2.11, 5.4.2.12). Catalysed by 2,3-bisphosphoglycerate-dependent phosphoglycerate mutase: gpmA (KPNIH27_07475); 2,3-bisphosphoglycerate-independent phosphoglycerate mutase: KPNIH27_24420; 2,3-bisphosphoglycerate-dependent phosphoglycerate mutase: KPNIH27_03480.
alpha-D-Glucose 6-phosphate <=> beta-D-Fructose 6-phosphate (R02740, EC 5.3.1.9). Catalysed by glucose-6-phosphate isomerase: pgi.
Toluate <=> cis-1,2-Dihydroxy-4-methylcyclohexa-3,5-diene-1-carboxylate. Toluate + Oxygen + NADPH + H+ <=> cis-1,2-Dihydroxy-4-methylcyclohexa-3,5-diene-1-carboxylate + NADP+ (R05291, EC 1.14.12.-). Catalysed by benzoate/toluate 1,2-dioxygenase subunit alpha: KPNIH27_13585; benzoate/toluate 1,2-dioxygenase subunit beta: KPNIH27_13580; benzoate/toluate 1,2-dioxygenase reductase component: KPNIH27_13575.
cis-1,2-Dihydroxy-4-methylcyclohexa-3,5-diene-1-carboxylate <=> 4-Methylcatechol. cis-1,2-Dihydroxy-4-methylcyclohexa-3,5-diene-1-carboxylate + NADP+ <=> 4-Methylcatechol + CO2 + NADPH + H+ (R05293, EC 1.3.1.67). Catalysed by dihydroxycyclohexadiene carboxylate dehydrogenase: benD.
3,4-Dihydroxybenzoate <=> 3-Carboxy-cis,cis-muconate. 3,4-Dihydroxybenzoate + Oxygen <=> 3-Carboxy-cis,cis-muconate (R01631, EC 1.13.11.3). Catalysed by protocatechuate 3,4-dioxygenase, alpha subunit: KPNIH27_14005; protocatechuate 3,4-dioxygenase, beta subunit: KPNIH27_14000.
Formate <=> CO2. Formate + NAD+ <=> H+ + CO2 + NADH (R00519, EC 1.17.1.9). Catalysed by formate dehydrogenase major subunit: KPNIH27_00235, KPNIH27_00240; formate dehydrogenase iron-sulfur subunit: KPNIH27_00230; formate dehydrogenase subunit gamma: KPNIH27_00225.
Benzoate <=> (1R,6S)-1,6-Dihydroxycyclohexa-2,4-diene-1-carboxylate. Benzoate + NADPH + H+ + Oxygen <=> (1R,6S)-1,6-Dihydroxycyclohexa-2,4-diene-1-carboxylate + NADP+ (R05622, EC 1.14.12.10). Catalysed by benzoate/toluate 1,2-dioxygenase subunit alpha: KPNIH27_13585; benzoate/toluate 1,2-dioxygenase subunit beta: KPNIH27_13580; benzoate/toluate 1,2-dioxygenase reductase component: KPNIH27_13575.
S-(Hydroxymethyl)glutathione <=> S-Formylglutathione. S-(Hydroxymethyl)glutathione + NAD+ <=> S-Formylglutathione + NADH + H+ (R06983, EC 1.1.1.284). Catalysed by S-(hydroxymethyl)glutathione dehydrogenase / alcohol dehydrogenase: KPNIH27_14020.
S-Formylglutathione <=> Formate. S-Formylglutathione + H2O <=> Formate + Glutathione (R00527, EC 3.1.2.12). Catalysed by S-formylglutathione hydrolase: KPNIH27_17470.
3-Hydroxybenzaldehyde <=> 3-Hydroxybenzoate. 3-Hydroxybenzaldehyde + NAD+ + H2O <=> 3-Hydroxybenzoate + NADH + H+ (R07667, EC 1.2.1.28). Catalysed by benzaldehyde dehydrogenase (NAD): KPNIH27_13825.
4-Hydroxybenzaldehyde <=> 4-Hydroxybenzoate. 4-Hydroxybenzaldehyde + NAD+ + H2O <=> 4-Hydroxybenzoate + NADH + H+ (R01293, EC 1.2.1.28). Catalysed by benzaldehyde dehydrogenase (NAD): KPNIH27_13825.
D-Gluconic acid <=> 6-Phospho-D-gluconate. ATP + D-Gluconic acid <=> ADP + 6-Phospho-D-gluconate (R01737, EC 2.7.1.12). Catalysed by gluconokinase: gntK (KPNIH27_23615).
D-Gluconic acid <=> 2-Keto-D-gluconic acid. D-Gluconic acid + NADP+ <=> 2-Keto-D-gluconic acid + NADPH + H+ (R01739, EC 1.1.1.215). Catalysed by glyoxylate/hydroxypyruvate/2-ketogluconate reductase: KPNIH27_24195.
D-Gluconic acid <=> 2-Keto-D-gluconic acid. D-Gluconic acid + FAD <=> 2-Keto-D-gluconic acid + FADH2 (R01741, EC 1.1.99.3). Catalysed by gluconate 2-dehydrogenase alpha chain: KPNIH27_14670; gluconate 2-dehydrogenase gamma chain: KPNIH27_14675; gluconate 2-dehydrogenase (acceptor) , cytochrome c subunit: KPNIH27_14665.
L-2,4-Diaminobutanoate <=> 1,3-Diaminopropane. L-2,4-Diaminobutanoate <=> 1,3-Diaminopropane + CO2 (R07650, EC 4.1.1.86). Catalysed by L-2,4-diaminobutyrate decarboxylase: KPNIH27_13230.
2-Oxohept-3-enedioate <=> 2,4-Dihydroxyhept-2-enedioate. 2-Oxohept-3-enedioate + H2O <=> 2,4-Dihydroxyhept-2-enedioate (R04132, EC 4.2.1.-). Catalysed by 2-oxo-hept-3-ene-1,7-dioate hydratase: KPNIH27_03120.
3-Hydroxypimeloyl-CoA <=> 3-Oxopimeloyl-CoA. 3-Hydroxypimeloyl-CoA + NAD+ <=> 3-Oxopimeloyl-CoA + NADH + H+ (R05305, EC 1.1.1.35). Catalysed by 3-hydroxyacyl-CoA dehydrogenase / enoyl-CoA hydratase / 3-hydroxybutyryl-CoA epimerase: fadJ; 3-hydroxyacyl-CoA dehydrogenase / enoyl-CoA hydratase / 3-hydroxybutyryl-CoA epimerase / enoyl-CoA isomerase: fadB.
3-Oxopimeloyl-CoA <=> Glutaryl-CoA. 3-Oxopimeloyl-CoA + CoA <=> Glutaryl-CoA + Acetyl-CoA (R05586, EC 2.3.1.16). Catalysed by acetyl-CoA acyltransferase: fadA, fadI.
5-Hydroxyisourate <=> 5-Hydroxy-2-oxo-4-ureido-2,5-dihydro-1H-imidazole-5-carboxylate. 5-Hydroxyisourate + H2O <=> 5-Hydroxy-2-oxo-4-ureido-2,5-dihydro-1H-imidazole-5-carboxylate (R06601, EC 3.5.2.17). Catalysed by 5-hydroxyisourate hydrolase: KPNIH27_06030, KPNIH27_12625.
Urea <=> HCO3- + Ammonia. Urea + 2 H2O <=> HCO3- + 2 Ammonia (R13420, EC 3.5.1.5). Catalysed by urease subunit alpha: ureC (KPNIH27_21945); urease subunit beta: ureB (KPNIH27_21940); urease subunit gamma: ureA (KPNIH27_21935).
Ammonia <=> L-Glutamine. ATP + L-Glutamate + Ammonia <=> ADP + Orthophosphate + L-Glutamine (R00253, EC 6.3.1.2). Catalysed by glutamine synthetase: glnA (KPNIH27_00175).
(S)-Allantoin <=> (R)(-)-Allantoin (R03925, EC 5.1.99.3). Catalysed by allantoin racemase: KPNIH27_13155.
Dimethyl sulfide <=> Dimethyl sulfoxide. Dimethyl sulfide + Menaquinone + H2O <=> Dimethyl sulfoxide + Menaquinol (R09501, EC 1.8.5.3). Catalysed by anaerobic dimethyl sulfoxide reductase subunit A: KPNIH27_08525; anaerobic dimethyl sulfoxide reductase subunit B: KPNIH27_08530, KPNIH27_12120; anaerobic dimethyl sulfoxide reductase subunit C: KPNIH27_08535.
3-Oxoadipate <=> 3-Oxoadipyl-CoA. Succinyl-CoA + 3-Oxoadipate <=> Succinate + 3-Oxoadipyl-CoA (R02990, EC 2.8.3.6). Catalysed by 3-oxoadipate CoA-transferase, alpha subunit: KPNIH27_11905; 3-oxoadipate CoA-transferase, beta subunit: KPNIH27_11910.
Thiosulfate <=> Sulfite. Thiosulfate + Cyanide ion <=> Sulfite + Thiocyanate (R01931, EC 2.8.1.1). Catalysed by thiosulfate/3-mercaptopyruvate sulfurtransferase: sseA (KPNIH27_18765); thiosulfate sulfurtransferase: glpE (KPNIH27_23560).
Parapyruvate <=> Pyruvate. Parapyruvate <=> 2 Pyruvate (R00008, EC 4.1.3.17). Catalysed by 4-hydroxy-4-methyl-2-oxoglutarate aldolase: KPNIH27_24945.
D-Glucose 1-phosphate <=> UDP-glucose. UTP + D-Glucose 1-phosphate <=> Diphosphate + UDP-glucose (R00289, EC 2.7.7.9). Catalysed by UTP--glucose-1-phosphate uridylyltransferase: KPNIH27_15275, KPNIH27_17070.
UDP-glucose <=> UDP-glucuronate. UDP-glucose + H2O + 2 NAD+ <=> UDP-glucuronate + 2 NADH + 2 H+ (R00286, EC 1.1.1.22). Catalysed by UDPglucose 6-dehydrogenase: KPNIH27_17000.
4-Carboxy-4-hydroxy-2-oxoadipate <=> Pyruvate + Oxaloacetate. 4-Carboxy-4-hydroxy-2-oxoadipate <=> Oxaloacetate + Pyruvate (R00350, EC 4.1.3.17). Catalysed by 4-hydroxy-4-methyl-2-oxoglutarate aldolase: KPNIH27_24945.
O-Phospho-L-serine <=> L-Serine. O-Phospho-L-serine + H2O <=> L-Serine + Orthophosphate (R00582, EC 3.1.3.3). Catalysed by phosphoserine phosphatase: serB (KPNIH27_03445).
(R)-Lactate <=> Pyruvate. (R)-Lactate + NAD+ <=> Pyruvate + NADH + H+ (R00704, EC 1.1.1.28). Catalysed by D-lactate dehydrogenase (quinone): KPNIH27_17365; D-lactate dehydrogenase: KPNIH27_11385.
Ethanol <=> Acetaldehyde. Ethanol + NADP+ <=> Acetaldehyde + NADPH + H+ (R00746, EC 1.1.1.2). Catalysed by alcohol/geraniol dehydrogenase (NADP+): KPNIH27_02690; alcohol dehydrogenase (NADP+): KPNIH27_24825.
Ethanol <=> Acetaldehyde. Ethanol + NAD+ <=> Acetaldehyde + NADH + H+ (R00754, EC 1.1.1.1). Catalysed by alcohol dehydrogenase: KPNIH27_00325; S-(hydroxymethyl)glutathione dehydrogenase / alcohol dehydrogenase: KPNIH27_14020; alcohol dehydrogenase: KPNIH27_18450; acetaldehyde dehydrogenase / alcohol dehydrogenase: KPNIH27_15260; alcohol dehydrogenase, propanol-preferring: adhP (KPNIH27_13490).
D-Fructose 1-phosphate <=> Glycerone phosphate. D-Fructose 1-phosphate <=> Glycerone phosphate + D-Glyceraldehyde (R02568, EC 4.1.2.13). Catalysed by fructose-bisphosphate aldolase, class II: KPNIH27_00270, KPNIH27_05315, KPNIH27_21425; fructose-bisphosphate aldolase, class I: KPNIH27_17240.
D-Glucose 1-phosphate <=> alpha-D-Glucose. D-Glucose 1-phosphate + H2O <=> alpha-D-Glucose + Orthophosphate (R00947, EC 3.1.3.10). Catalysed by glucose-1-phosphatase: KPNIH27_00185.
alpha-D-Glucose <=> beta-D-Glucose (R01602, EC 5.1.3.3). Catalysed by aldose 1-epimerase: galM (KPNIH27_07480).
D-Glucono-1,5-lactone <=> D-Gluconic acid. D-Glucono-1,5-lactone + H2O <=> D-Gluconic acid (R01519, EC 3.1.1.17). Catalysed by gluconolactonase: KPNIH27_24555.
beta-D-Glucose <=> beta-D-Glucose 6-phosphate. ATP + beta-D-Glucose <=> ADP + beta-D-Glucose 6-phosphate (R01600, EC 2.7.1.2). Catalysed by glucokinase: glk (KPNIH27_18200).
alpha-D-Glucose <=> alpha-D-Glucose 6-phosphate. ATP + alpha-D-Glucose <=> ADP + alpha-D-Glucose 6-phosphate (R01786, EC 2.7.1.2). Catalysed by glucokinase: glk.
D-Glucose 1-phosphate <=> alpha-D-Glucose 6-phosphate (R00959, EC 5.4.2.2). Catalysed by phosphoglucomutase: KPNIH27_07215.
Butanal <=> Butanoyl-CoA. Butanal + CoA + NAD+ <=> Butanoyl-CoA + NADH + H+ (R01172, EC 1.2.1.10). Catalysed by acetaldehyde dehydrogenase / alcohol dehydrogenase: KPNIH27_15260; acetaldehyde dehydrogenase: KPNIH27_14845.
2,4,6/3,5-Pentahydroxycyclohexanone <=> 3D-3,5/4-Trihydroxycyclohexane-1,2-dione. 2,4,6/3,5-Pentahydroxycyclohexanone <=> 3D-3,5/4-Trihydroxycyclohexane-1,2-dione + H2O (R02782, EC 4.2.1.44). Catalysed by inosose dehydratase: KPNIH27_13185.
Benzoyl phosphate <=> Benzoate. Benzoyl phosphate + H2O <=> Benzoate + Orthophosphate (R01421, EC 3.6.1.7). Catalysed by acylphosphatase: KPNIH27_08865.
D-Glucuronate <=> D-Fructuronate (R01482, EC 5.3.1.12). Catalysed by glucuronate isomerase: KPNIH27_22220.
L-Homoserine <=> O-Phospho-L-homoserine. ATP + L-Homoserine <=> ADP + O-Phospho-L-homoserine (R01771, EC 2.7.1.39). Catalysed by homoserine kinase: KPNIH27_03525.
O-Phospho-L-homoserine <=> L-Threonine. O-Phospho-L-homoserine + H2O <=> L-Threonine + Orthophosphate (R01466, EC 4.2.3.1). Catalysed by threonine synthase: KPNIH27_03530.
L-Threonine <=> Glycine. L-Threonine <=> Glycine + Acetaldehyde (R00751, EC 4.1.2.48). Catalysed by threonine aldolase: KPNIH27_08410.
L-Homoserine <=> L-Aspartate 4-semialdehyde. L-Homoserine + NAD+ <=> L-Aspartate 4-semialdehyde + NADH + H+ (R01773, EC 1.1.1.3). Catalysed by bifunctional aspartokinase / homoserine dehydrogenase 1: thrA; bifunctional aspartokinase / homoserine dehydrogenase 2: metL.
L-Homoserine <=> L-Aspartate 4-semialdehyde. L-Homoserine + NADP+ <=> L-Aspartate 4-semialdehyde + NADPH + H+ (R01775, EC 1.1.1.3). Catalysed by bifunctional aspartokinase / homoserine dehydrogenase 1: thrA; bifunctional aspartokinase / homoserine dehydrogenase 2: metL.
Pectin <=> Pectate. Pectin + n H2O <=> n Methanol + Pectate (R02362, EC 3.1.1.11). Catalysed by pectinesterase: KPNIH27_07615.
4-(4-Deoxy-alpha-D-gluc-4-enuronosyl)-D-galacturonate <=> 5-Dehydro-4-deoxy-D-glucuronate. 4-(4-Deoxy-alpha-D-gluc-4-enuronosyl)-D-galacturonate <=> 2 5-Dehydro-4-deoxy-D-glucuronate (R04382, EC 4.2.2.6). Catalysed by oligogalacturonide lyase: KPNIH27_20990.
L-Rhamnose <=> L-Rhamnulose (R02437, EC 5.3.1.14). Catalysed by L-rhamnose isomerase: KPNIH27_00355.
L-Rhamnulose <=> L-Rhamnulose 1-phosphate. ATP + L-Rhamnulose <=> ADP + L-Rhamnulose 1-phosphate (R03014, EC 2.7.1.5). Catalysed by rhamnulokinase: KPNIH27_00360.
L-Rhamnulose 1-phosphate <=> (S)-Lactaldehyde + Glycerone phosphate. L-Rhamnulose 1-phosphate <=> Glycerone phosphate + (S)-Lactaldehyde (R02263, EC 4.1.2.19). Catalysed by rhamnulose-1-phosphate aldolase: KPNIH27_00350.
(S)-Lactaldehyde <=> (S)-Lactate. (S)-Lactaldehyde + NAD+ + H2O <=> (S)-Lactate + NADH + H+ (R01446, EC 1.2.1.22). Catalysed by lactaldehyde dehydrogenase / glycolaldehyde dehydrogenase: KPNIH27_11715.
(S)-Lactate <=> Pyruvate. (S)-Lactate + NAD+ <=> Pyruvate + NADH + H+ (R00703, EC 1.1.1.27). Catalysed by L-lactate dehydrogenase: ldh (KPNIH27_12445).
L-Rhamnonate <=> 2-Dehydro-3-deoxy-L-rhamnonate. L-Rhamnonate <=> 2-Dehydro-3-deoxy-L-rhamnonate + H2O (R03774, EC 4.2.1.90). Catalysed by L-rhamnonate dehydratase: KPNIH27_17770.
2-Dehydro-3-deoxy-L-rhamnonate <=> (S)-Lactaldehyde. 2-Dehydro-3-deoxy-L-rhamnonate <=> (S)-Lactaldehyde + Pyruvate (R02261, EC 4.1.2.53). Catalysed by 2-dehydro-3-deoxy-L-rhamnonate aldolase: KPNIH27_17760.
epsilon-Caprolactone <=> 6-Hydroxyhexanoic acid. epsilon-Caprolactone + H2O <=> 6-Hydroxyhexanoic acid (R03751, EC 3.1.1.17). Catalysed by gluconolactonase: KPNIH27_24555.
4-Hydroxyphenylacetate <=> 3,4-Dihydroxyphenylacetate. 4-Hydroxyphenylacetate + Oxygen + NADH + H+ <=> 3,4-Dihydroxyphenylacetate + NAD+ + H2O (R02698, EC 1.14.14.9). Catalysed by 4-hydroxyphenylacetate 3-monooxygenase: KPNIH27_03100; flavin reductase (NADH): hpaC (KPNIH27_03095).
LL-2,6-Diaminoheptanedioate <=> meso-2,6-Diaminoheptanedioate (R02735, EC 5.1.1.7). Catalysed by diaminopimelate epimerase: dapF (KPNIH27_00845).
Oxamate + Carbamoyl phosphate <=> Oxalureate. Carbamoyl phosphate + Oxamate <=> Orthophosphate + Oxalureate (R02937, EC 2.1.3.5). Catalysed by oxamate carbamoyltransferase: KPNIH27_13060.
L-Fucose <=> L-Fuculose (R03163, EC 5.3.1.25, 5.3.1.3). Catalysed by L-fucose/D-arabinose isomerase: fucI (KPNIH27_20490).
L-Fuculose <=> L-Fuculose 1-phosphate. ATP + L-Fuculose <=> ADP + L-Fuculose 1-phosphate (R03241, EC 2.7.1.51). Catalysed by L-fuculokinase: KPNIH27_20495.
L-Fuculose 1-phosphate <=> (S)-Lactaldehyde + Glycerone phosphate. L-Fuculose 1-phosphate <=> Glycerone phosphate + (S)-Lactaldehyde (R02262, EC 4.1.2.17). Catalysed by L-fuculose-phosphate aldolase: KPNIH27_20480.
D-Fructose <=> D-Fructose 1-phosphate. Protein N(pi)-phospho-L-histidine + D-Fructose <=> Protein histidine + D-Fructose 1-phosphate (R03232, EC 2.7.1.202). Catalysed by fructose PTS system EIIA component: KPNIH27_12920; fructose PTS system EIIB component: KPNIH27_12915; fructose PTS system EIIBC or EIIC component: KPNIH27_17500.
2-Carboxy-2,5-dihydro-5-oxofuran-2-acetate <=> 3-Carboxy-cis,cis-muconate (R03307, EC 5.5.1.2). Catalysed by 3-carboxy-cis,cis-muconate cycloisomerase: KPNIH27_11920.
2-Carboxy-2,5-dihydro-5-oxofuran-2-acetate <=> 2-Oxo-2,3-dihydrofuran-5-acetate. 2-Carboxy-2,5-dihydro-5-oxofuran-2-acetate <=> 2-Oxo-2,3-dihydrofuran-5-acetate + CO2 (R03470, EC 4.1.1.44). Catalysed by 4-carboxymuconolactone decarboxylase: KPNIH27_00480, KPNIH27_11930, KPNIH27_21225, KPNIH27_29440.
D-Allose 6-phosphate <=> D-Allulose 6-phosphate (R09030, EC 5.3.1.6). Catalysed by ribose 5-phosphate isomerase B: KPNIH27_09485.
D-Allulose 6-phosphate <=> D-Fructose 6-phosphate (R09031, EC 5.1.3.-). Catalysed by D-allulose-6-phosphate 3-epimerase: KPNIH27_12805, KPNIH27_12925.
Geraniol <=> Geranial. Geraniol + NADP+ <=> Geranial + NADPH + H+ (R03581, EC 1.1.1.183). Catalysed by alcohol/geraniol dehydrogenase (NADP+): KPNIH27_02690.
7-Methyl-3-oxo-6-octenoyl-CoA <=> 5-Methylhex-4-enoyl-CoA + Acetyl-CoA. 7-Methyl-3-oxo-6-octenoyl-CoA + CoA <=> 5-Methylhex-4-enoyl-CoA + Acetyl-CoA (R08091, EC 2.3.1.16). Catalysed by acetyl-CoA acyltransferase: fadA, fadI.
(2E)-5-Methylhexa-2,4-dienoyl-CoA <=> 3-Hydroxy-5-methylhex-4-enoyl-CoA. (2E)-5-Methylhexa-2,4-dienoyl-CoA + H2O <=> 3-Hydroxy-5-methylhex-4-enoyl-CoA (R08093, EC 4.2.1.17). Catalysed by enoyl-CoA hydratase: KPNIH27_11575; 3-hydroxyacyl-CoA dehydrogenase / enoyl-CoA hydratase / 3-hydroxybutyryl-CoA epimerase: fadJ; 3-hydroxyacyl-CoA dehydrogenase / enoyl-CoA hydratase / 3-hydroxybutyryl-CoA epimerase / enoyl-CoA isomerase: fadB.
3-Hydroxy-5-methylhex-4-enoyl-CoA <=> 5-Methyl-3-oxo-4-hexenoyl-CoA. 3-Hydroxy-5-methylhex-4-enoyl-CoA + NAD+ <=> 5-Methyl-3-oxo-4-hexenoyl-CoA + NADH + H+ (R08094, EC 1.1.1.35). Catalysed by 3-hydroxyacyl-CoA dehydrogenase / enoyl-CoA hydratase / 3-hydroxybutyryl-CoA epimerase: fadJ; 3-hydroxyacyl-CoA dehydrogenase / enoyl-CoA hydratase / 3-hydroxybutyryl-CoA epimerase / enoyl-CoA isomerase: fadB.
5-Methyl-3-oxo-4-hexenoyl-CoA <=> 3-Methylcrotonyl-CoA. 5-Methyl-3-oxo-4-hexenoyl-CoA + CoA <=> 3-Methylcrotonyl-CoA + Acetyl-CoA (R08095, EC 2.3.1.16). Catalysed by acetyl-CoA acyltransferase: fadA, fadI.
(S)-4-Hydroxymandelate <=> 4-Hydroxyphenylglyoxylate. (S)-4-Hydroxymandelate + Acceptor <=> 4-Hydroxyphenylglyoxylate + Reduced acceptor (R04160, EC 1.1.99.31). Catalysed by (S)-mandelate dehydrogenase: KPNIH27_29500.
O-Phospho-L-serine <=> 3-Phosphonooxypyruvate. O-Phospho-L-serine + 2-Oxoglutarate <=> 3-Phosphonooxypyruvate + L-Glutamate (R04173, EC 2.6.1.52). Catalysed by phosphoserine aminotransferase: KPNIH27_08570.
3-Chloro-cis,cis-muconate <=> Protoanemonin. 3-Chloro-cis,cis-muconate <=> Protoanemonin + Hydrochloric acid + CO2 (R05390, EC 5.5.1.1). Catalysed by muconate cycloisomerase: KPNIH27_13600.
2,3,4,5-Tetrahydrodipicolinate <=> N-Succinyl-2-L-amino-6-oxoheptanedioate. Succinyl-CoA + 2,3,4,5-Tetrahydrodipicolinate + H2O <=> CoA + N-Succinyl-2-L-amino-6-oxoheptanedioate (R04365, EC 2.3.1.117). Catalysed by 2,3,4,5-tetrahydropyridine-2,6-dicarboxylate N-succinyltransferase: dapD (KPNIH27_04370).
N-Succinyl-LL-2,6-diaminoheptanedioate <=> N-Succinyl-2-L-amino-6-oxoheptanedioate. N-Succinyl-LL-2,6-diaminoheptanedioate + 2-Oxoglutarate <=> N-Succinyl-2-L-amino-6-oxoheptanedioate + L-Glutamate (R04475, EC 2.6.1.17). Catalysed by acetylornithine/N-succinyldiaminopimelate aminotransferase: argD (KPNIH27_23325).
(1E,3E)-4-Hydroxybuta-1,3-diene-1,2,4-tricarboxylate <=> (1E)-4-Oxobut-1-ene-1,2,4-tricarboxylate. (1E)-4-Oxobut-1-ene-1,2,4-tricarboxylate <=> (1E,3E)-4-Hydroxybuta-1,3-diene-1,2,4-tricarboxylate (R07839, EC 5.3.2.8). Catalysed by 4-oxalomesaconate tautomerase: KPNIH27_24940.
4-Methylmuconolactone <=> 3-Methyl-cis,cis-hexadienedioate (R05300, EC 5.5.1.1). Catalysed by muconate cycloisomerase: KPNIH27_13600.
trans-3-Chloro-2-propene-1-ol <=> trans-3-Chloroallyl aldehyde. trans-3-Chloro-2-propene-1-ol + NAD+ <=> trans-3-Chloroallyl aldehyde + NADH + H+ (R05233, EC 1.1.1.1). Catalysed by alcohol dehydrogenase: KPNIH27_00325; S-(hydroxymethyl)glutathione dehydrogenase / alcohol dehydrogenase: KPNIH27_14020; acetaldehyde dehydrogenase / alcohol dehydrogenase: KPNIH27_15260; alcohol dehydrogenase, propanol-preferring: adhP.
cis-3-Chloro-2-propene-1-ol <=> cis-3-Chloroallyl aldehyde. cis-3-Chloro-2-propene-1-ol + NAD+ <=> cis-3-Chloroallyl aldehyde + NADH + H+ (R05234, EC 1.1.1.1). Catalysed by alcohol dehydrogenase: KPNIH27_00325; S-(hydroxymethyl)glutathione dehydrogenase / alcohol dehydrogenase: KPNIH27_14020; acetaldehyde dehydrogenase / alcohol dehydrogenase: KPNIH27_15260; alcohol dehydrogenase, propanol-preferring: adhP.
Phenylacetaldehyde <=> Phenylacetic acid. Phenylacetaldehyde + NAD+ + H2O <=> Phenylacetic acid + NADH + H+ (R02536, EC 1.2.1.39). Catalysed by phenylacetaldehyde dehydrogenase: KPNIH27_06305, KPNIH27_11475.
Benzoylacetyl-CoA <=> Benzoyl-CoA. Benzoylacetyl-CoA + CoA <=> Benzoyl-CoA + Acetyl-CoA (R05506, EC 2.3.1.16). Catalysed by acetyl-CoA acyltransferase: fadA, fadI.
3-(2,3-Dihydroxyphenyl)propanoate <=> 2-Hydroxy-6-oxonona-2,4-diene-1,9-dioate. 3-(2,3-Dihydroxyphenyl)propanoate + Oxygen <=> 2-Hydroxy-6-oxonona-2,4-diene-1,9-dioate (R04376, EC 1.13.11.16). Catalysed by 2,3-dihydroxyphenylpropionate 1,2-dioxygenase: mhpB.
3-(3-Hydroxyphenyl)propanoic acid <=> 3-(2,3-Dihydroxyphenyl)propanoate. 3-(3-Hydroxyphenyl)propanoic acid + Oxygen + NADH + H+ <=> 3-(2,3-Dihydroxyphenyl)propanoate + H2O + NAD+ (R06786, EC 1.14.13.127). Catalysed by 3-(3-hydroxy-phenyl)propionate hydroxylase: mhpA.
Lactoyl-CoA <=> (S)-Lactate. Lactoyl-CoA + Acetate <=> (S)-Lactate + Acetyl-CoA (R05508, EC 2.8.3.1). Catalysed by propionate CoA-transferase: KPNIH27_12780.
1-Hydroxymethylnaphthalene <=> 1-Naphthaldehyde. 1-Hydroxymethylnaphthalene + NAD+ <=> 1-Naphthaldehyde + NADH + H+ (R06917, EC 1.1.1.1). Catalysed by alcohol dehydrogenase: KPNIH27_00325; S-(hydroxymethyl)glutathione dehydrogenase / alcohol dehydrogenase: KPNIH27_14020; acetaldehyde dehydrogenase / alcohol dehydrogenase: KPNIH27_15260; alcohol dehydrogenase, propanol-preferring: adhP.
(2-Naphthyl)methanol <=> 2-Naphthaldehyde. (2-Naphthyl)methanol + NAD+ <=> 2-Naphthaldehyde + NADH + H+ (R06927, EC 1.1.1.1). Catalysed by alcohol dehydrogenase: KPNIH27_00325; S-(hydroxymethyl)glutathione dehydrogenase / alcohol dehydrogenase: KPNIH27_14020; acetaldehyde dehydrogenase / alcohol dehydrogenase: KPNIH27_15260; alcohol dehydrogenase, propanol-preferring: adhP.
(S)-Mandelate <=> alpha-Oxo-benzeneacetic acid. (S)-Mandelate + FMN <=> alpha-Oxo-benzeneacetic acid + Reduced FMN (R07664, EC 1.1.99.31). Catalysed by (S)-mandelate dehydrogenase: KPNIH27_29500.
Trinitrotoluene <=> 4-Hydroxylamino-2,6-dinitrotoluene. Trinitrotoluene + 2 NADPH + 2 H+ <=> 4-Hydroxylamino-2,6-dinitrotoluene + 2 NADP+ + H2O (R08014, EC 1.-.-.-). Catalysed by N-ethylmaleimide reductase: KPNIH27_30045.
Trinitrotoluene <=> 4-Hydroxylamino-2,6-dinitrotoluene. Trinitrotoluene + 2 NADH + 2 H+ <=> 4-Hydroxylamino-2,6-dinitrotoluene + 2 NAD+ + H2O (R08017, EC 1.-.-.-). Catalysed by N-ethylmaleimide reductase: KPNIH27_30045.
Trinitrotoluene <=> 2-Hydroxylamino-4,6-dinitrotoluene. Trinitrotoluene + 2 NADH + 2 H+ <=> 2-Hydroxylamino-4,6-dinitrotoluene + 2 NAD+ + H2O (R08042, EC 1.-.-.-). Catalysed by N-ethylmaleimide reductase: KPNIH27_30045.
Nerol <=> cis-Citral. Nerol + NADP+ <=> cis-Citral + NADPH + H+ (R08083, EC 1.1.1.183). Catalysed by alcohol/geraniol dehydrogenase (NADP+): KPNIH27_02690.
2-Fluorobenzoate <=> 2-Fluorocyclohexadiene-cis,cis-1,2-diol-1-carboxylate. 2-Fluorobenzoate + NADH + H+ + Oxygen <=> 2-Fluorocyclohexadiene-cis,cis-1,2-diol-1-carboxylate + NAD+ (R08100, EC 1.14.12.10). Catalysed by benzoate/toluate 1,2-dioxygenase subunit alpha: KPNIH27_13585; benzoate/toluate 1,2-dioxygenase subunit beta: KPNIH27_13580; benzoate/toluate 1,2-dioxygenase reductase component: KPNIH27_13575.
2-Fluorobenzoate <=> 6-Fluorocyclohexadiene-cis,cis-1,2-diol-1-carboxylate. 2-Fluorobenzoate + NADH + H+ + Oxygen <=> 6-Fluorocyclohexadiene-cis,cis-1,2-diol-1-carboxylate + NAD+ (R08101, EC 1.14.12.10). Catalysed by benzoate/toluate 1,2-dioxygenase subunit alpha: KPNIH27_13585; benzoate/toluate 1,2-dioxygenase subunit beta: KPNIH27_13580; benzoate/toluate 1,2-dioxygenase reductase component: KPNIH27_13575.
3-Fluoro-cis,cis-muconate <=> 4-Fluoromuconolactone (R08116, EC 5.5.1.1). Catalysed by muconate cycloisomerase: KPNIH27_13600.
3-Fluorobenzoate <=> 3-Fluorocyclohexadiene-cis,cis-1,2-diol-1-carboxylate. 3-Fluorobenzoate + NADH + Oxygen + H+ <=> 3-Fluorocyclohexadiene-cis,cis-1,2-diol-1-carboxylate + NAD+ (R08108, EC 1.14.12.10). Catalysed by benzoate/toluate 1,2-dioxygenase subunit alpha: KPNIH27_13585; benzoate/toluate 1,2-dioxygenase subunit beta: KPNIH27_13580; benzoate/toluate 1,2-dioxygenase reductase component: KPNIH27_13575.
3-Fluorocyclohexadiene-cis,cis-1,2-diol-1-carboxylate <=> 3-Fluorocatechol. 3-Fluorocyclohexadiene-cis,cis-1,2-diol-1-carboxylate + NAD+ <=> 3-Fluorocatechol + NADH + CO2 + H+ (R08111, EC 1.3.1.25). Catalysed by dihydroxycyclohexadiene carboxylate dehydrogenase: benD.
3-Fluorobenzoate <=> 5-Fluorocyclohexadiene-cis,cis-1,2-diol-1-carboxylate. 3-Fluorobenzoate + NADH + H+ + Oxygen <=> 5-Fluorocyclohexadiene-cis,cis-1,2-diol-1-carboxylate + NAD+ (R08109, EC 1.14.12.10). Catalysed by benzoate/toluate 1,2-dioxygenase subunit alpha: KPNIH27_13585; benzoate/toluate 1,2-dioxygenase subunit beta: KPNIH27_13580; benzoate/toluate 1,2-dioxygenase reductase component: KPNIH27_13575.
5-Fluorocyclohexadiene-cis,cis-1,2-diol-1-carboxylate <=> 4-Fluorocatechol. 5-Fluorocyclohexadiene-cis,cis-1,2-diol-1-carboxylate + NAD+ <=> 4-Fluorocatechol + NADH + CO2 + H+ (R08112, EC 1.3.1.25). Catalysed by dihydroxycyclohexadiene carboxylate dehydrogenase: benD.
4-Fluorobenzoate <=> 4-Fluorocyclohexadiene-cis,cis-1,2-diol-1-carboxylate. 4-Fluorobenzoate + NADH + H+ + Oxygen <=> 4-Fluorocyclohexadiene-cis,cis-1,2-diol-1-carboxylate + NAD+ (R08110, EC 1.14.12.10). Catalysed by benzoate/toluate 1,2-dioxygenase subunit alpha: KPNIH27_13585; benzoate/toluate 1,2-dioxygenase subunit beta: KPNIH27_13580; benzoate/toluate 1,2-dioxygenase reductase component: KPNIH27_13575.
4-Fluorocyclohexadiene-cis,cis-1,2-diol-1-carboxylate <=> 4-Fluorocatechol. 4-Fluorocyclohexadiene-cis,cis-1,2-diol-1-carboxylate + NAD+ <=> 4-Fluorocatechol + NADH + CO2 + H+ (R08113, EC 1.3.1.25). Catalysed by dihydroxycyclohexadiene carboxylate dehydrogenase: benD.
Gallate <=> (1E)-4-Oxobut-1-ene-1,2,4-tricarboxylate. Gallate + Oxygen <=> (1E)-4-Oxobut-1-ene-1,2,4-tricarboxylate (R09565, EC 1.13.11.57). Catalysed by gallate dioxygenase: KPNIH27_24960.
Ethanol <=> Acetaldehyde. Ethanol + Ubiquinone <=> Acetaldehyde + Ubiquinol (R09479, EC 1.1.5.5). Catalysed by alcohol dehydrogenase (quinone), cytochrome c subunit: KPNIH27_14665.
1-Keto-D-chiro-inositol <=> 2,4,6/3,5-Pentahydroxycyclohexanone (R09952, EC 5.3.99.11). Catalysed by 2-keto-myo-inositol isomerase: KPNIH27_02610.
2,6-Dihydroxybenzoate <=> Resorcinol. 2,6-Dihydroxybenzoate <=> Resorcinol + CO2 (R11353, EC 4.1.1.103). Catalysed by gamma-resorcylate decarboxylase: KPNIH27_00690.
3,24-Dioxocholest-4-en-26-oyl-CoA <=> 3-Oxochol-4-en-24-oyl-CoA. 3,24-Dioxocholest-4-en-26-oyl-CoA + CoA <=> 3-Oxochol-4-en-24-oyl-CoA + Propanoyl-CoA (R13467, EC 2.3.1.16). Catalysed by acetyl-CoA acyltransferase: fadA, fadI.
3,22-Dioxochol-4-en-24-oyl-CoA <=> 3-Oxopregnene-20-carboxyl-CoA. 3,22-Dioxochol-4-en-24-oyl-CoA + CoA <=> 3-Oxopregnene-20-carboxyl-CoA + Acetyl-CoA (R13471, EC 2.3.1.16). Catalysed by acetyl-CoA acyltransferase: fadA, fadI.
3-[(3aS,4S,5R,7aS)-5-Hydroxy-7a-methyl-1-oxooctahydro-1H-inden-4-yl]-3-oxopropanoyl-CoA <=> (3aS,4S,5R,7aS)-5-Hydroxy-7a-methyl-1-oxooctahydro-1H-indene-4-carboxyl-CoA + Acetyl-CoA. 3-[(3aS,4S,5R,7aS)-5-Hydroxy-7a-methyl-1-oxooctahydro-1H-inden-4-yl]-3-oxopropanoyl-CoA + CoA <=> (3aS,4S,5R,7aS)-5-Hydroxy-7a-methyl-1-oxooctahydro-1H-indene-4-carboxyl-CoA + Acetyl-CoA (R13479, EC 2.3.1.16). Catalysed by acetyl-CoA acyltransferase: fadA, fadI.
9-Carboxy-6-methyl-3,7-dioxononanoyl-CoA <=> 7-Carboxy-4-methyl-5-oxoheptanoyl-CoA. 9-Carboxy-6-methyl-3,7-dioxononanoyl-CoA + CoA <=> 7-Carboxy-4-methyl-5-oxoheptanoyl-CoA + Acetyl-CoA (R13483, EC 2.3.1.16). Catalysed by acetyl-CoA acyltransferase: fadA, fadI.

Other genes on the map:
KPNIH27_18790: 2Fe-2S ferredoxin [K04755]

Name of this pathway: Microbial metabolism in diverse environments - Klebsiella pneumoniae subsp. pneumoniae KPNIH27
KEGG pathway kpz01120

Modules complete in this genome:
Pentose phosphate pathway (Pentose phosphate cycle) (M00004)
Pentose phosphate pathway, oxidative phase, glucose-6P => ribulose-5P (M00006)
Pentose phosphate pathway, non-oxidative phase, fructose-6P => ribose-5P (M00007)
Entner-Doudoroff pathway, glucose-6P => glyceraldehyde-3P + pyruvate (M00008)
Assimilatory sulfate reduction, sulfate => H2S (M00176)
Homoprotocatechuate degradation, homoprotocatechuate => 2-oxohept-3-enedioate (M00533)
Trans-cinnamate degradation, trans-cinnamate => acetyl-CoA (M00545)
Ascorbate degradation, ascorbate => D-xylulose-5P (M00550)
Dissimilatory nitrate reduction, nitrate => ammonia (M00530)
Benzoate degradation, benzoate => catechol / methylbenzoate => methylcatechol (M00551)
Catechol ortho-cleavage, catechol => 3-oxoadipate (M00568)
Phosphate acetyltransferase-acetate kinase pathway, acetyl-CoA => acetate (M00579)
CAM (Crassulacean acid metabolism), dark (M00168)
Lysine degradation, bacteria, L-lysine => succinate (M00956)
